A KEGG organism pathway
Organism: Gardnerella vaginalis 409-05 (Prokaryotes > Bacteria > Actinomycetota > Gardnerella)
Derived from the reference map by orthology, which does not show that the pathway is active here.
Only part of this genome's gene assignments is listed here.

Genes:
- rnc (HMPREF0424_0336): ribonuclease III [K03685; EC 3.1.26.3]

This pathway is Ribosome biogenesis in eukaryotes - Gardnerella vaginalis 409-05.
KEGG pathway gva03008
Class: Genetic Information Processing > Translation
